Cysteine Metabolism in Clostridium botulinum A str Hall
Subsystem of EMBL GEMs Clostridium botulinum A str Hall, a genome-scale metabolic model of Clostridium botulinum A str Hall. It holds 13 reactions and 15 genes.
The model file names no subsystems; reactions are grouped by the subsystem or pathway that their identifiers have in BiGG, VMH, KEGG or MetaCyc, so a group may be only a fragment of its pathway.

1. Alanyl aminopeptidase (cys-gly) (AMPTASECG), EC 3.4.13.18
   Cys-Gly + H2O => L-Cysteine + Glycine  (cytosol)
   Genes: YP_001388281.1 or YP_001388601.1

2. Cysteine synthase  Thiosulfate (AHSERL4), EC 2.5.1.47, 2.5.1.49, 4.2.99.8
   O-Acetyl-L-serine + Reduced thioredoxin + Thiosulfate <=> Acetate + L-Cysteine + H+ + Sulfite + Oxidized thioredoxin  (cytosol)
   Genes: YP_001387089.1

3. Cysteine Desulfhydrase (CYSDS), EC 4.4.1.8
   L-Cysteine + H2O => Hydrogen sulfide + Ammonium + Pyruvate  (cytosol)
   Genes: YP_001385988.1 or YP_001386661.1

4. Cysteine synthase (CYSS), EC 2.5.1.65
   O-Acetyl-L-serine + Hydrogen sulfide => Acetate + L-Cysteine + H+  (cytosol)
   Genes: YP_001386161.1 or YP_001386659.1 or YP_001387089.1

5. Cysteine desulfurase (CYSDSF)
   L-Cysteine => L-Alanine + Sulfur  (cytosol)
   Genes: YP_001388281.1

6. Cysteine synthase (CYSS_2), EC 2.5.1.47, 2.5.1.65
   O-Acetyl-L-serine + Hydrogen sulfide => Acetate + L-Cysteine  (cytosol)
   Genes: YP_001387089.1

7. Sulfate adenyltransferase (SADT2), EC 2.7.7.4
   ATP + GTP + H2O + Sulfate => Adenosine 5'-phosphosulfate + GDP + Phosphate + Diphosphate  (cytosol)
   Genes: YP_001389205.1

8. Adenylyl-sulfate kinase (ADSK), EC 2.7.1.25
   Adenosine 5'-phosphosulfate + ATP => ADP + H+ + 3'-Phosphoadenylyl sulfate  (cytosol)
   Genes: YP_001386046.1 or YP_001388398.1

9. Phosphoadenylyl-sulfate reductase (thioredoxin) (PAPSR), EC 1.8.4.8
   3'-Phosphoadenylyl sulfate + Reduced thioredoxin => 2 H+ + Adenosine 3',5'-bisphosphate + Sulfite + Oxidized thioredoxin  (cytosol)
   Genes: YP_001387165.1

10. 3',5'-bisphosphate nucleotidase (BPNT), EC 3.1.3.7
   H2O + Adenosine 3',5'-bisphosphate => AMP + Phosphate  (cytosol)
   Genes: YP_001386189.1

11. Phosphoadenylyl-sulfate reductase (glutaredoxin) (PAPSR2), EC 1.8.4.8
   Glutaredoxin (reduced) + 3'-Phosphoadenylyl sulfate => Glutaredoxin (oxidized) + 2 H+ + Adenosine 3',5'-bisphosphate + Sulfite  (cytosol)
   Genes: YP_001387158.1

12. Serine O-acetyltransferase (SERAT), EC 2.3.1.30
   Acetyl-CoA + L-Serine <=> O-Acetyl-L-serine + CoA  (cytosol)
   Genes: YP_001386162.1

13. O-acetyl-L-serine sulfhydrylase (SLCYSS), EC 2.5.1.47
   O-Acetyl-L-serine + Thiosulfate => Acetate + S-Sulfo-L-cysteine  (cytosol)
   Genes: YP_001387089.1 or YP_001388372.1